Porphyrin and chlorophyll metabolism in Lactobacillus helveticus
Subsystem of Lactobacillus helveticus strain 459_LHEL (Tjmoutinho/Lactobacillus), a genome-scale metabolic model of Lactobacillus helveticus. It holds 15 reactions and 1 gene.
The model file names no subsystems; reactions are grouped by the subsystem or pathway that their identifiers have in BiGG, VMH, KEGG or MetaCyc, so a group may be only a fragment of its pathway.

1. L-Glutamate:tRNA(Glu) ligase (AMP-forming), EC 6.1.1.17, 6.1.1.24
   ATP + L-Glutamate + tRNA-Glu → PPi + AMP + H+ + L-Glutamyl-tRNA-Glu  (cytosol)
   Genes: 1587_._24_._peg_._1237

2. Nicotinate-nucleotide:dimethylbenzimidazole phospho-D-ribosyltransferase, EC 2.4.2.21
   Nicotinate ribonucleotide + Dimethylbenzimidazole → H+ + Niacin + alpha-Ribazole 5'-phosphate  (cytosol)

3. alpha-ribazole 5-phosphate phosphatase, EC 3.1.3.73
   H2O + alpha-Ribazole 5'-phosphate → Phosphate + alpha-Ribazole  (cytosol)

4. Adenosylcobalamin 5'-phosphate synthase, EC 2.7.8.26
   alpha-Ribazole + Adenosylcobinamide-GDP → H+ + GMP + Calomide  (cytosol)

5. protoheme ferro-lyase (protoporphyrin-forming), EC 4.99.1.1
   Heme + 2 H+ → Protoporphyrin + Fe2+  (cytosol)

6. Protoporphyrinogen-IX:oxygen oxidoreductase, EC 1.3.3.4
   6 H2O + 2 Protoporphyrin → 3 O2 + 2 ProtoporphyrinogenIX  (cytosol)

7. Coproporphyrinogen:oxygen oxidoreductase(decarboxylating), EC 1.3.3.3
   2 H2O + 2 CO2 + ProtoporphyrinogenIX → O2 + 2 H+ + CoproporphyrinogenIII  (cytosol)

8. Uroporphyrinogen-III carboxy-lyase, EC 4.1.1.37
   4 CO2 + CoproporphyrinogenIII → 4 H+ + UroporphyrinogenIII  (cytosol)

9. S-Adenosyl-L-methionine:uroporphyrin-III C-methyltransferase, EC 2.1.1.107
   2 S-Adenosyl-L-methionine + UroporphyrinogenIII → 2 S-Adenosyl-homocysteine + H+ + Precorrin 2  (cytosol)

10. S-Adenosyl-L-methionine:uroporphyrin-III C-methyltransferase, EC 1.3.1.76
   NAD + Precorrin 2 → NADH + 2 H+ + Sirohydrochlorin  (cytosol)

11. S-Adenosyl-L-methionine:uroporphyrin-III C-methyltransferase, EC 4.99.1.4
   Sirohydrochlorin + Fe2+ → 2 H+ + Siroheme  (cytosol)

12. Fe(II):oxygen oxidoreductase, EC 1.16.3.1
   2 H2O + 4 fe3 → O2 + 4 H+ + 4 Fe2+  (cytosol)

13. ATP:cobinamide Cobeta-adenosyltransferase, EC 2.5.1.17
   ATP + H+ + Cobinamide → Triphosphate + Adenosyl cobinamide  (cytosol)

14. Adenosyl cobinamide kinase, EC 2.7.1.156
   ATP + Adenosyl cobinamide → ADP + H+ + Adenosyl cobinamide phosphate  (cytosol)

15. Adenosyl cobinamide phosphate guanyltransferase, EC 2.7.7.62
   GTP + Adenosyl cobinamide phosphate → PPi + H+ + Adenosylcobinamide-GDP  (cytosol)